One subsystem of SRR9206206.asm1 (Gibbons-Lab/2021_microbiome_course_data), a genome-scale metabolic model of an organism or community that the file does not name: 8 reactions and 7 genes.
The model file names no subsystems; reactions are grouped by the subsystem or pathway that their identifiers have in BiGG, VMH, KEGG or MetaCyc, so a group may be only a fragment of its pathway.

1. Acetolactate synthase, EC 2.2.1.6
   H+ + Pyruvate + Thiamine diphosphate -> CO2 + Hydroxy ethyl Thiamin diphosphate  (cytosol)
   Genes: k141_954_30
   MetaNetX MNXR95272

2. FADH2 dehydrogenase (menaquinone 7 as acceptor)
   FADH2 + Menaquinone 7 -> FAD + Menaquinol 7  (cytosol)
   Genes: k141_1427_26

3. Isocitrate:NADP+ oxidoreductase (decarboxylating)
   Isocitrate + NADP+ <-> H+ + NADPH + Oxalosuccinate  (cytosol)
   Genes: k141_615_72

4. Oxalosuccinate carboxy-lyase (2-oxoglutarate-forming)
   H+ + Oxalosuccinate -> 2-Oxoglutarate + CO2  (cytosol)
   Genes: k141_615_72

5. Phosphofructokinase (s7p)
   ATP + Sedoheptulose 7-phosphate -> ADP + Sedoheptulose 1,7-bisphosphate + H+  (cytosol)
   Genes: k141_615_82

6. Pyruvate:menaquinone oxidoreductase
   H2O + Menaquinone 7 + Pyruvate -> Acetate + CO2 + Menaquinol 7  (cytosol)
   Genes: k141_431_30

7. Acetyl-CoA synthetase
   Acetate + ATP + CoA -> Acetyl-CoA + AMP + Diphosphate  (cytosol)
   Genes: k141_752_30

8. Succinate dehydrogenase dehydrogenase (menaquinone 8 as acceptor)
   FAD + 2 H+ + Menaquinone 7 + Succinate -> FADH2 + Fumarate + Menaquinol 7  (cytosol)
   Genes: k141_802_170

Genes: k141_954_30, k141_752_30, k141_1427_26, k141_615_72, k141_615_82, k141_431_30, k141_802_170

Subsystem: Energy Production and Conversion